A KEGG organism pathway
Organism: Vibrio europaeus (Prokaryotes > Bacteria > other Gammaproteobacteria > Vibrio) (part 4 of 9)
Genes are placed on KEGG's reference pathway by orthology. The organism may not use every step.

Reaction sequence 39
3) AMP <=> ADP. ATP + AMP <=> 2 ADP (R00127, EC 2.7.4.3). Catalysed by adenylate kinase: adk (IXK98_20195).
4) ADP <=> ATP. ATP + NDP <=> ADP + Nucleoside triphosphate (R00331, EC 2.7.4.6). Catalysed by nucleoside-diphosphate kinase: ndk.

Reaction sequence 40
1) D-Ribulose 5-phosphate <=> D-Arabinose 5-phosphate. D-Arabinose 5-phosphate <=> D-Ribulose 5-phosphate (R01530, EC 5.3.1.13). Catalysed by arabinose-5-phosphate isomerase: IXK98_07185, IXK98_10205.
2) D-Arabinose 5-phosphate <=> 3-Deoxy-D-manno-octulosonate 8-phosphate. 3-Deoxy-D-manno-octulosonate 8-phosphate + Orthophosphate <=> Phosphoenolpyruvate + D-Arabinose 5-phosphate + H2O (R03254, EC 2.5.1.55). Catalysed by 2-dehydro-3-deoxyphosphooctonate aldolase (KDO 8-P synthase): kdsA (IXK98_07230), kdsA (IXK98_19865).
3) 3-Deoxy-D-manno-octulosonate 8-phosphate <=> 3-Deoxy-D-manno-octulosonate. 3-Deoxy-D-manno-octulosonate 8-phosphate + H2O <=> 3-Deoxy-D-manno-octulosonate + Orthophosphate (R03350, EC 3.1.3.45). Catalysed by 3-deoxy-D-manno-octulosonate 8-phosphate phosphatase (KDO 8-P phosphatase): kdsC (IXK98_10200).
4) 3-Deoxy-D-manno-octulosonate <=> CMP-3-deoxy-D-manno-octulosonate. CTP + 3-Deoxy-D-manno-octulosonate <=> Diphosphate + CMP-3-deoxy-D-manno-octulosonate (R03351, EC 2.7.7.38). Catalysed by 3-deoxy-manno-octulosonate cytidylyltransferase (CMP-KDO synthetase): kdsB (IXK98_07225), kdsB (IXK98_18380).

Reaction sequence 41
1) Tetrahydrofolate <=> 5,10-Methylenetetrahydrofolate. 5,10-Methylenetetrahydrofolate + Glycine + H2O <=> Tetrahydrofolate + L-Serine (R00945, EC 2.1.2.1). Catalysed by glycine hydroxymethyltransferase: IXK98_01890, IXK98_20425, IXK98_24755.
2) 5,10-Methylenetetrahydrofolate <=> 5,10-Methenyltetrahydrofolate. 5,10-Methylenetetrahydrofolate + NADP+ <=> 5,10-Methenyltetrahydrofolate + NADPH (R01220, EC 1.5.1.5). Catalysed by methylenetetrahydrofolate dehydrogenase (NADP+) / methenyltetrahydrofolate cyclohydrolase: folD (IXK98_19355).
3) 5,10-Methenyltetrahydrofolate <=> 10-Formyltetrahydrofolate. 5,10-Methenyltetrahydrofolate + H2O <=> 10-Formyltetrahydrofolate + H+ (R01655, EC 3.5.4.9). Catalysed by methylenetetrahydrofolate dehydrogenase (NADP+) / methenyltetrahydrofolate cyclohydrolase: folD.
4) 10-Formyltetrahydrofolate <=> Tetrahydrofolate. Tetrahydrofolate + Formate + ATP <=> ADP + Orthophosphate + 10-Formyltetrahydrofolate (R00943, EC 6.3.4.3). Catalysed by formate--tetrahydrofolate ligase: IXK98_06740.

Reaction sequence 42 (genes listed for only part of it)
1) L-Histidine <=> Urocanate. L-Histidine <=> Urocanate + Ammonia (R01168, EC 4.3.1.3). Catalysed by histidine ammonia-lyase: IXK98_02870, hutH (IXK98_15235).
2) Urocanate <=> 4-Imidazolone-5-propanoate. 4-Imidazolone-5-propanoate <=> Urocanate + H2O (R02914, EC 4.2.1.49). Catalysed by urocanate hydratase: IXK98_15230.
3) 4-Imidazolone-5-propanoate <=> N-Formimino-L-glutamate. 4-Imidazolone-5-propanoate + H2O <=> N-Formimino-L-glutamate (R02288, EC 3.5.2.7). Catalysed by imidazolonepropionase: IXK98_15245.
4) N-Formimino-L-glutamate <=> N-Formyl-L-glutamate. Reaction R02286. No gene is listed for this step.
5) N-Formyl-L-glutamate <=> L-Glutamate. Reaction R00525. No gene is listed for this step.
- Alternative to steps 4-5: N-Formimino-L-glutamate <=> L-Glutamate. N-Formimino-L-glutamate + H2O <=> L-Glutamate + Formamide (R02285, EC 3.5.3.8). Catalysed by formiminoglutamase: IXK98_15240.

Reaction sequence 43
1) Sulfate <=> Adenylyl sulfate. ATP + Sulfate <=> Diphosphate + Adenylyl sulfate (R00529, EC 2.7.7.4). Catalysed by sulfate adenylyltransferase subunit 1: cysN (IXK98_24095); sulfate adenylyltransferase subunit 2: cysD (IXK98_10015), cysD (IXK98_24090).
2) Adenylyl sulfate <=> 3'-Phosphoadenylyl sulfate. ATP + Adenylyl sulfate <=> ADP + 3'-Phosphoadenylyl sulfate (R00509, EC 2.7.1.25). Catalysed by adenylylsulfate kinase: cysC (IXK98_10030), cysC (IXK98_24105).
3) 3'-Phosphoadenylyl sulfate <=> Sulfite. Thioredoxin + 3'-Phosphoadenylyl sulfate <=> Thioredoxin disulfide + Sulfite + Adenosine 3',5'-bisphosphate (R02021, EC 1.8.4.8). Catalysed by phosphoadenosine phosphosulfate reductase: IXK98_10085.
4) Sulfite <=> Hydrogen sulfide. Hydrogen sulfide + 3 NADP+ + 3 H2O <=> Sulfite + 3 NADPH + 3 H+ (R00858, EC 1.8.1.2). Catalysed by sulfite reductase (NADPH) flavoprotein alpha-component: IXK98_10075; sulfite reductase (NADPH) hemoprotein beta-component: cysI (IXK98_10080).

Reaction sequence 44
1) Glycine + Lipoylprotein <=> [Protein]-S8-aminomethyldihydrolipoyllysine + CO2 (R03425, EC 1.4.4.2). Catalysed by glycine cleavage system P protein (glycine dehydrogenase): gcvP (IXK98_01900).
2) [Protein]-S8-aminomethyldihydrolipoyllysine + Tetrahydrofolate <=> Dihydrolipoylprotein + 5,10-Methylenetetrahydrofolate + Ammonia (R04125, EC 2.1.2.10). Catalysed by glycine cleavage system T protein (aminomethyltransferase): gcvT (IXK98_01880).
3) Dihydrolipoylprotein <=> Lipoylprotein. Dihydrolipoylprotein + NAD+ <=> Lipoylprotein + NADH + H+ (R03815, EC 1.8.1.4). Catalysed by dihydrolipoyl dehydrogenase: lpdA.
4) From the substrate of step 2: Glycine + Tetrahydrofolate <=> Ammonia + 5,10-Methylenetetrahydrofolate. Glycine + Tetrahydrofolate + NAD+ <=> 5,10-Methylenetetrahydrofolate + Ammonia + CO2 + NADH + H+ (R01221, EC 1.4.1.27). Catalysed by glycine cleavage system P protein (glycine dehydrogenase): gcvP; dihydrolipoyl dehydrogenase: lpdA; glycine cleavage system T protein (aminomethyltransferase): gcvT; glycine cleavage system H protein: gcvH (IXK98_01895).

Reaction sequence 45
1) D-Galactose <=> alpha-D-Galactose (R10619, EC 5.1.3.3). Catalysed by aldose 1-epimerase: galM (IXK98_11740).
2) alpha-D-Galactose <=> alpha-D-Galactose 1-phosphate. ATP + alpha-D-Galactose <=> ADP + alpha-D-Galactose 1-phosphate (R01092, EC 2.7.1.6). Catalysed by galactokinase: galK (IXK98_11735).
3) alpha-D-Galactose 1-phosphate + UDP-glucose <=> UDP-alpha-D-galactose + D-Glucose 1-phosphate. UDP-glucose + alpha-D-Galactose 1-phosphate <=> D-Glucose 1-phosphate + UDP-alpha-D-galactose (R00955, EC 2.7.7.12). Catalysed by UDPglucose--hexose-1-phosphate uridylyltransferase: IXK98_11730.
4) UDP-alpha-D-galactose <=> UDP-glucose. UDP-glucose <=> UDP-alpha-D-galactose (R00291, EC 5.1.3.2). Catalysed by UDP-glucose 4-epimerase: galE (IXK98_07995), galE (IXK98_11725).

Reaction sequence 46
1) Nitrate <=> Nitrite. Nitrite + Acceptor + H2O <=> Nitrate + Reduced acceptor (R00798, EC 1.7.99.-). Catalysed by assimilatory nitrate reductase catalytic subunit: IXK98_07005; nitrate reductase (cytochrome): napA (IXK98_08015); nitrate reductase (cytochrome), electron transfer subunit: IXK98_08010. Alternatively: 2 Ferrocytochrome + Nitrate <=> 2 Ferricytochrome + Nitrite + H2O (R03071, EC 1.9.6.1). Catalysed by nitrate reductase (cytochrome): napA.
2) Nitrite <=> Ammonia. Ammonia + 3 NAD+ + 2 H2O <=> Nitrite + 3 NADH + 3 H+ (R00787, EC 1.7.1.15). Catalysed by nitrite reductase (NADH) large subunit: nirB (IXK98_07040), IXK98_16820; nitrite reductase (NADH) small subunit: nirD (IXK98_07045), nirD (IXK98_16815). Alternatively: Ammonia + 2 H2O + 6 Ferricytochrome c <=> Nitrite + 6 Ferrocytochrome c + 6 H+ (R05712, EC 1.7.2.2). Catalysed by nitrite reductase (cytochrome c-552): nrfA (IXK98_12795).

Reaction sequence 47
1) 3-Methyl-2-oxobutanoic acid + Acetyl-CoA <=> alpha-Isopropylmalate. alpha-Isopropylmalate + CoA <=> Acetyl-CoA + 3-Methyl-2-oxobutanoic acid + H2O (R01213, EC 2.3.3.13). Catalysed by 2-isopropylmalate synthase: leuA (IXK98_21700).
2) alpha-Isopropylmalate => (2R,3S)-3-Isopropylmalate. alpha-Isopropylmalate <=> 2-Isopropylmaleate + H2O (R03968, EC 4.2.1.33). Catalysed by 3-isopropylmalate/(R)-2-methylmalate dehydratase large subunit: leuC (IXK98_21710); 3-isopropylmalate/(R)-2-methylmalate dehydratase small subunit: leuD (IXK98_21715). Then: (2R,3S)-3-Isopropylmalate <=> 2-Isopropylmaleate + H2O (R04001, EC 4.2.1.33). Catalysed by 3-isopropylmalate/(R)-2-methylmalate dehydratase large subunit: leuC; 3-isopropylmalate/(R)-2-methylmalate dehydratase small subunit: leuD.
3) (2R,3S)-3-Isopropylmalate <=> 4-Methyl-2-oxopentanoate. (2R,3S)-3-Isopropylmalate + NAD+ <=> (2S)-2-Isopropyl-3-oxosuccinate + NADH + H+ (R04426, EC 1.1.1.85). Catalysed by 3-isopropylmalate dehydrogenase: leuB (IXK98_21705). Then: 4-Methyl-2-oxopentanoate + CO2 <=> (2S)-2-Isopropyl-3-oxosuccinate (R01652). Non-enzymatic.

Reaction sequence 48 (genes listed for only part of it)
1) Acetyl-CoA <=> Malonyl-CoA. ATP + Acetyl-CoA + HCO3- <=> ADP + Orthophosphate + Malonyl-CoA (R00742, EC 6.4.1.2). Catalysed by acetyl-CoA carboxylase, biotin carboxylase subunit: accC (IXK98_09605); acetyl-CoA carboxylase carboxyl transferase subunit alpha: accA (IXK98_20605); acetyl-CoA carboxylase carboxyl transferase subunit beta: IXK98_13055, IXK98_17255; acetyl-CoA carboxylase biotin carboxyl carrier protein: IXK98_09610.
2) Malonyl-CoA <=> Malonyl-[acyl-carrier protein]. Malonyl-CoA + Acyl-carrier protein <=> CoA + Malonyl-[acyl-carrier protein] (R01626, EC 2.3.1.39). Catalysed by [acyl-carrier-protein] S-malonyltransferase: fabD (IXK98_19005).
3) From the substrate of step 1: Acetyl-CoA <=> Acetyl-[acyl-carrier protein]. Reaction R01624. No gene is listed for this step.
4) Acetyl-[acyl-carrier protein] + Malonyl-[acyl-carrier protein] <=> Acetoacetyl-[acp]. Reaction R04355 (IXK98_02895, fabB, IXK98_02910, fabF), as in step 1 of reaction sequence 1.
- Alternative to steps 3-4: Acetyl-CoA + Malonyl-[acyl-carrier protein] <=> Acetoacetyl-[acp]. Acetyl-CoA + Malonyl-[acyl-carrier protein] <=> Acetoacetyl-[acp] + CoA + CO2 (R10707, EC 2.3.1.180). Catalysed by 3-oxoacyl-[acyl-carrier-protein] synthase III: IXK98_07105, IXK98_19010.

Reaction sequence 49
1) D-Glucose 1-phosphate <=> dTDP-glucose. dTTP + D-Glucose 1-phosphate <=> Diphosphate + dTDP-glucose (R02328, EC 2.7.7.24). Catalysed by glucose-1-phosphate thymidylyltransferase: rfbA (IXK98_09315).
2) dTDP-glucose <=> dTDP-4-oxo-6-deoxy-D-glucose. dTDP-glucose <=> dTDP-4-oxo-6-deoxy-D-glucose + H2O (R06513, EC 4.2.1.46). Catalysed by dTDP-glucose 4,6-dehydratase: rfbB (IXK98_09320).
3) dTDP-4-oxo-6-deoxy-D-glucose <=> dTDP-4-dehydro-beta-L-rhamnose (R06514, EC 5.1.3.13). Catalysed by dTDP-4-dehydrorhamnose 3,5-epimerase: rfbC (IXK98_09305).
4) dTDP-4-dehydro-beta-L-rhamnose <=> dTDP-L-rhamnose. dTDP-L-rhamnose + NADP+ <=> dTDP-4-dehydro-beta-L-rhamnose + NADPH + H+ (R02777, EC 1.1.1.133). Catalysed by dTDP-4-dehydrorhamnose reductase: rfbD (IXK98_09310).

Reaction sequence 50 (genes listed for only part of it)
1) D-Glucose 1-phosphate <=> UDP-glucose. UTP + D-Glucose 1-phosphate <=> Diphosphate + UDP-glucose (R00289, EC 2.7.7.9). Catalysed by UTP--glucose-1-phosphate uridylyltransferase: galU (IXK98_22230).
2) UDP-glucose <=> Amylose. Reaction R00292. No gene is listed for this step.
3) From the substrate of step 1: D-Glucose 1-phosphate <=> ADP-glucose. ATP + D-Glucose 1-phosphate <=> Diphosphate + ADP-glucose (R00948, EC 2.7.7.27). Catalysed by glucose-1-phosphate adenylyltransferase: glgC (IXK98_00235), glgC (IXK98_13600).
4) ADP-glucose <=> Amylose. ADP-glucose + Amylose <=> ADP + Amylose (R02421, EC 2.4.1.21). Catalysed by starch synthase: glgA (IXK98_13605).
5) Amylose <=> Starch (R02110, EC 2.4.1.18). Catalysed by 1,4-alpha-glucan branching enzyme: glgB (IXK98_04785).

Reaction sequence 51
1) Octanoyl-[acp] <=> [Lipoyl-carrier protein E2]-N6-octanoyl-L-lysine. Octanoyl-[acp] + Lipoyl-carrier protein E2 <=> [Lipoyl-carrier protein E2]-N6-octanoyl-L-lysine + Acyl-carrier protein (R12427, EC 2.3.1.181). Catalysed by lipoyl(octanoyl) transferase: lipB (IXK98_20410).
2) [Lipoyl-carrier protein E2]-N6-octanoyl-L-lysine <=> Enzyme N6-(dihydrolipoyl)lysine. [Lipoyl-carrier protein E2]-N6-octanoyl-L-lysine + [Fe-S] cluster scaffold protein carrying a [4Fe-4S]2+ cluster + 2 S-Adenosyl-L-methionine + 2 Reduced [2Fe-2S] ferredoxin + 8 H+ <=> Enzyme N6-(dihydrolipoyl)lysine + [Fe-S] cluster scaffold protein + 2 Hydrogen sulfide + 4 Fe2+ + 2 L-Methionine + 2 5'-Deoxyadenosine + 2 Oxidized [2Fe-2S] ferredoxin (R12423, EC 2.8.1.8). Catalysed by lipoyl synthase: lipA (IXK98_20415).
3) From the substrate of step 1: Octanoyl-[acp] <=> [Glycine cleavage system H]-N6-octanoyl-L-lysine. Octanoyl-[acp] + Glycine cleavage system H <=> [Glycine cleavage system H]-N6-octanoyl-L-lysine + Acyl-carrier protein (R12428, EC 2.3.1.181). Catalysed by lipoyl(octanoyl) transferase: lipB.
4) [Glycine cleavage system H]-N6-octanoyl-L-lysine <=> Dihydrolipoylprotein. [Glycine cleavage system H]-N6-octanoyl-L-lysine + [Fe-S] cluster scaffold protein carrying a [4Fe-4S]2+ cluster + 2 S-Adenosyl-L-methionine + 2 Reduced [2Fe-2S] ferredoxin + 8 H+ <=> Dihydrolipoylprotein + [Fe-S] cluster scaffold protein + 2 Hydrogen sulfide + 4 Fe2+ + 2 L-Methionine + 2 5'-Deoxyadenosine + 2 Oxidized [2Fe-2S] ferredoxin (R12424, EC 2.8.1.8). Catalysed by lipoyl synthase: lipA.

Reaction sequence 52
1) Hydroxyproline <=> cis-4-Hydroxy-D-proline (R03296, EC 5.1.1.8). Catalysed by 4-hydroxyproline epimerase: IXK98_02520.
2) cis-4-Hydroxy-D-proline <=> 1-Pyrroline-4-hydroxy-2-carboxylate. cis-4-Hydroxy-D-proline + Acceptor <=> 1-Pyrroline-4-hydroxy-2-carboxylate + Reduced acceptor (R11428, EC 1.5.99.-). Catalysed by D-hydroxyproline dehydrogenase: IXK98_02515.
3) 1-Pyrroline-4-hydroxy-2-carboxylate <=> 2,5-Dioxopentanoate. 1-Pyrroline-4-hydroxy-2-carboxylate + H2O <=> 2,5-Dioxopentanoate + Ammonia (R02280, EC 3.5.4.22). Catalysed by 1-pyrroline-4-hydroxy-2-carboxylate deaminase: IXK98_02505.
4) 2,5-Dioxopentanoate <=> 2-Oxoglutarate. 2,5-Dioxopentanoate + NADP+ + H2O <=> 2-Oxoglutarate + NADPH + H+ (R00264, EC 1.2.1.26). Catalysed by 2,5-dioxopentanoate dehydrogenase: IXK98_02525.

Reaction sequence 53
1) GMP <=> Guanosine. GMP + H2O <=> Guanosine + Orthophosphate (R01227, EC 3.1.3.5). Catalysed by 5'-nucleotidase: IXK98_08095; 5'/3'-nucleotidase: surE; 5'-nucleotidase / UDP-sugar diphosphatase: IXK98_06665, IXK98_19860.
2) Guanosine <=> Guanine. Guanosine + Orthophosphate <=> Guanine + alpha-D-Ribose 1-phosphate (R02147, EC 2.4.2.1). Catalysed by purine-nucleoside phosphorylase: deoD; purine-nucleoside/S-methyl-5'-thioadenosine phosphorylase / adenosine deaminase: pgeF; purine/pyrimidine-nucleoside phosphorylase: IXK98_02115.
3) Guanine <=> Xanthine. Guanine + H2O <=> Xanthine + Ammonia (R01676, EC 3.5.4.3). Catalysed by guanine deaminase: guaD (IXK98_02995).
4) Xanthine <=> Urate. Reaction R02103 (xdhA, xdhB), as in step 7 of reaction sequence 26.

Reaction sequence 54
1) 3-Phospho-D-glycerate <=> 3-Phosphonooxypyruvate. 3-Phospho-D-glycerate + NAD+ <=> 3-Phosphonooxypyruvate + NADH + H+ (R01513, EC 1.1.1.95). Catalysed by D-3-phosphoglycerate dehydrogenase / 2-oxoglutarate reductase: IXK98_07535, serA (IXK98_21665).
2) 3-Phosphonooxypyruvate <=> O-Phospho-L-serine. O-Phospho-L-serine + 2-Oxoglutarate <=> 3-Phosphonooxypyruvate + L-Glutamate (R04173, EC 2.6.1.52). Catalysed by phosphoserine aminotransferase: serC.
3) O-Phospho-L-serine <=> L-Serine. O-Phospho-L-serine + H2O <=> L-Serine + Orthophosphate (R00582, EC 3.1.3.3). Catalysed by phosphoserine phosphatase: serB (IXK98_20940).

Reaction sequence 55
1) Chorismate <=> Prephenate (R01715, EC 5.4.99.5). Catalysed by chorismate mutase: IXK98_14940; chorismate mutase / prephenate dehydratase: pheA (IXK98_11410); chorismate mutase / prephenate dehydrogenase: tyrA (IXK98_11365).
2) Prephenate <=> Phenylpyruvate. Prephenate <=> Phenylpyruvate + H2O + CO2 (R01373, EC 4.2.1.51, 4.2.1.91). Catalysed by cyclohexadienyl dehydratase: IXK98_08590; chorismate mutase / prephenate dehydratase: pheA.
3) Phenylpyruvate <=> L-Phenylalanine. L-Phenylalanine + 2-Oxoglutarate <=> Phenylpyruvate + L-Glutamate (R00694, EC 2.6.1.1, 2.6.1.57, 2.6.1.9). Catalysed by aspartate aminotransferase: IXK98_07800; histidinol-phosphate aminotransferase: hisC, IXK98_14200, IXK98_24745; aromatic-amino-acid transaminase: IXK98_17655.

Reaction sequence 56
1) L-Glutamate <=> L-Glutamyl 5-phosphate. ATP + L-Glutamate <=> ADP + L-Glutamyl 5-phosphate (R00239, EC 2.7.2.11). Catalysed by glutamate 5-kinase: proB (IXK98_20750).
2) L-Glutamyl 5-phosphate <=> L-Glutamate 5-semialdehyde. L-Glutamate 5-semialdehyde + Orthophosphate + NADP+ <=> L-Glutamyl 5-phosphate + NADPH + H+ (R03313, EC 1.2.1.41). Catalysed by glutamate-5-semialdehyde dehydrogenase: IXK98_20745.
3) L-Glutamate 5-semialdehyde <=> (S)-1-Pyrroline-5-carboxylate. L-Glutamate 5-semialdehyde <=> (S)-1-Pyrroline-5-carboxylate + H2O (R03314). Non-enzymatic.
4) (S)-1-Pyrroline-5-carboxylate <=> L-Proline. L-Proline + NADP+ <=> (S)-1-Pyrroline-5-carboxylate + NADPH + H+ (R01251, EC 1.5.1.2). Catalysed by pyrroline-5-carboxylate reductase: IXK98_10365.

Reaction sequence 57
1) Choline <=> Betaine aldehyde. Choline + Acceptor <=> Betaine aldehyde + Reduced acceptor (R01025, EC 1.1.99.1). Catalysed by choline dehydrogenase: betA (IXK98_00750).
2) Betaine aldehyde <=> Betaine. Betaine aldehyde + NAD+ + H2O <=> Betaine + NADH + 2 H+ (R02565, EC 1.2.1.8). Catalysed by betaine-aldehyde dehydrogenase: betB (IXK98_00755). Alternatively: Betaine aldehyde + NADP+ + H2O <=> Betaine + NADPH + 2 H+ (R02566, EC 1.2.1.8). Catalysed by betaine-aldehyde dehydrogenase: betB.

Reaction sequence 58
1) Phosphatidate <=> CDP-diacylglycerol. CTP + Phosphatidate <=> Diphosphate + CDP-diacylglycerol (R01799, EC 2.7.7.41). Catalysed by phosphatidate cytidylyltransferase: IXK98_17170, IXK98_20660.
2) CDP-diacylglycerol <=> Phosphatidylserine. CDP-diacylglycerol + L-Serine <=> CMP + Phosphatidylserine (R01800, EC 2.7.8.8). Catalysed by CDP-diacylglycerol---serine O-phosphatidyltransferase: pssA (IXK98_09490).
3) Phosphatidylserine <=> Phosphatidylethanolamine. Phosphatidylserine <=> Phosphatidylethanolamine + CO2 (R02055, EC 4.1.1.65). Catalysed by phosphatidylserine decarboxylase: psd (IXK98_22635).

Reaction sequence 59
1) Carbamoyl phosphate + L-Ornithine <=> L-Citrulline. Carbamoyl phosphate + L-Ornithine <=> Orthophosphate + L-Citrulline (R01398, EC 2.1.3.3). Catalysed by ornithine carbamoyltransferase: IXK98_09690, argF (IXK98_22025).
2) L-Citrulline + L-Aspartate <=> N-(L-Arginino)succinate. ATP + L-Citrulline + L-Aspartate <=> AMP + Diphosphate + N-(L-Arginino)succinate (R01954, EC 6.3.4.5). Catalysed by argininosuccinate synthase: IXK98_22940.
3) N-(L-Arginino)succinate <=> L-Arginine + Fumarate. N-(L-Arginino)succinate <=> Fumarate + L-Arginine (R01086, EC 4.3.2.1). Catalysed by argininosuccinate lyase / amino-acid N-acetyltransferase: argH.

Reaction sequence 60
1) L-Serine <=> O-Acetyl-L-serine. L-Serine + Acetyl-CoA <=> O-Acetyl-L-serine + CoA (R00586, EC 2.3.1.30). Catalysed by serine O-acetyltransferase: cysE (IXK98_22970).
2) O-Acetyl-L-serine + Hydrogen sulfide <=> L-Cysteine. O-Acetyl-L-serine + Hydrogen sulfide <=> L-Cysteine + Acetate (R00897, EC 2.5.1.47). Catalysed by cysteine synthase: IXK98_18745, cysK (IXK98_20305).

Reaction sequence 61
1) L-Glutamate <=> gamma-L-Glutamyl-L-cysteine. ATP + L-Glutamate + L-Cysteine <=> ADP + Orthophosphate + gamma-L-Glutamyl-L-cysteine (R00894, EC 6.3.2.2). Catalysed by glutamate---cysteine ligase: IXK98_21855; glutamate---cysteine ligase / carboxylate-amine ligase: IXK98_24750.
2) gamma-L-Glutamyl-L-cysteine <=> Glutathione. ATP + gamma-L-Glutamyl-L-cysteine + Glycine <=> ADP + Orthophosphate + Glutathione (R00497, EC 6.3.2.3). Catalysed by glutathione synthase: gshB (IXK98_10435).

Reaction sequence 62
1) Acetyl-CoA <=> Acetyl phosphate. Acetyl-CoA + Orthophosphate <=> CoA + Acetyl phosphate (R00230, EC 2.3.1.8). Catalysed by phosphate acetyltransferase: pta (IXK98_18545).
2) Acetyl phosphate <=> Acetate. ATP + Acetate <=> ADP + Acetyl phosphate (R00315, EC 2.7.2.1). Catalysed by acetate kinase: IXK98_07390, IXK98_18540.

Reaction sequence 63
1) Starch <=> D-Glucose 1-phosphate. Starch + Orthophosphate <=> Amylose + D-Glucose 1-phosphate (R02111, EC 2.4.1.1). Catalysed by glycogen phosphorylase: IXK98_04775; 4-alpha-glucanotransferase: malQ (IXK98_04780); pullulanase: pulA (IXK98_08115).
2) D-Glucose 1-phosphate <=> D-Glucose 6-phosphate (R08639, EC 5.4.2.2). Catalysed by phosphoglucomutase: pgm (IXK98_12565).

Reaction sequence 64
1) L-Proline <=> (S)-1-Pyrroline-5-carboxylate. L-Proline + Quinone <=> (S)-1-Pyrroline-5-carboxylate + Hydroquinone (R01253, EC 1.5.5.2). Catalysed by RHH-type transcriptional regulator, proline utilization regulon repressor / proline dehydrogenase / delta 1-pyrroline-5-carboxylate dehydrogenase: putA (IXK98_05830).
2) (S)-1-Pyrroline-5-carboxylate <=> L-Glutamate 5-semialdehyde. L-Glutamate 5-semialdehyde <=> (S)-1-Pyrroline-5-carboxylate + H2O (R03314). Non-enzymatic.
3) L-Glutamate 5-semialdehyde <=> L-Glutamate. L-Glutamate 5-semialdehyde + NADP+ + H2O <=> L-Glutamate + NADPH + H+ (R13148, EC 1.2.1.88). Catalysed by RHH-type transcriptional regulator, proline utilization regulon repressor / proline dehydrogenase / delta 1-pyrroline-5-carboxylate dehydrogenase: putA.

Reaction sequence 65 (genes listed for only part of it)
1) CO2 + D-Ribulose 1,5-bisphosphate <=> 3-Phospho-D-glycerate. Reaction R00024. No gene is listed for this step.
2) 3-Phospho-D-glycerate <=> 3-Phospho-D-glyceroyl phosphate. Reaction R01512 (IXK98_10480), as in step 4 of reaction sequence 17.
3) 3-Phospho-D-glyceroyl phosphate <=> D-Glyceraldehyde 3-phosphate. Reaction R01061 (IXK98_06070, gap), as in step 5 of reaction sequence 17.
4) D-Glyceraldehyde 3-phosphate <=> Glycerone phosphate. Reaction R01015 (tpiA), as in step 6 of reaction sequence 17.
5) D-Glyceraldehyde 3-phosphate + Glycerone phosphate <=> D-Fructose 1,6-bisphosphate. Reaction R01068 (fbaA), as in step 7 of reaction sequence 17.
6) D-Fructose 1,6-bisphosphate <=> D-Fructose 6-phosphate. Reaction R00762 (glpX, fbp), as in step 8 of reaction sequence 17.
7) D-Fructose 6-phosphate + D-Glyceraldehyde 3-phosphate <=> D-Erythrose 4-phosphate + D-Xylulose 5-phosphate. Reaction R01067 (tkt), as in step 1 of reaction sequence 35.
8) D-Erythrose 4-phosphate + Glycerone phosphate <=> Sedoheptulose 1,7-bisphosphate. Sedoheptulose 1,7-bisphosphate <=> Glycerone phosphate + D-Erythrose 4-phosphate (R01829, EC 4.1.2.13). Catalysed by fructose-bisphosphate aldolase, class II: fbaA.
9) From the product of step 7: D-Erythrose 4-phosphate + D-Fructose 6-phosphate <=> Sedoheptulose 7-phosphate + D-Glyceraldehyde 3-phosphate. Reaction R08575 (tal), as in step 2 of reaction sequence 35.
10) From the product of step 8: Sedoheptulose 1,7-bisphosphate <=> Sedoheptulose 7-phosphate. Reaction R01845. No gene is listed for this step.
11) Sedoheptulose 7-phosphate + D-Glyceraldehyde 3-phosphate <=> D-Ribose 5-phosphate + D-Xylulose 5-phosphate. Reaction R01641 (tkt), as in step 3 of reaction sequence 35.
12) D-Ribose 5-phosphate <=> D-Ribulose 5-phosphate. Reaction R01056 (rpiA, rpiB), as in step 5 of reaction sequence 35.
13) From the product of step 11: D-Xylulose 5-phosphate <=> D-Ribulose 5-phosphate. Reaction R01529 (IXK98_04720, IXK98_22860), as in step 4 of reaction sequence 35.
14) D-Ribulose 5-phosphate <=> D-Ribulose 1,5-bisphosphate. ATP + D-Ribulose 5-phosphate <=> ADP + D-Ribulose 1,5-bisphosphate (R01523, EC 2.7.1.19). Catalysed by phosphoribulokinase: IXK98_09760.

Reaction sequence 66 (genes listed for only part of it)
1) GTP <=> Formamidopyrimidine nucleoside triphosphate. GTP + H2O <=> Formamidopyrimidine nucleoside triphosphate (R00428, EC 3.5.4.16). Catalysed by GTP cyclohydrolase IA: folE (IXK98_00385).
2) Formamidopyrimidine nucleoside triphosphate <=> 2,5-Diaminopyrimidine nucleoside triphosphate. Formamidopyrimidine nucleoside triphosphate + H2O <=> 2,5-Diaminopyrimidine nucleoside triphosphate + Formate (R05046, EC 3.5.4.16). Catalysed by GTP cyclohydrolase IA: folE.
3) 2,5-Diaminopyrimidine nucleoside triphosphate <=> 2,5-Diamino-6-(5'-triphosphoryl-3',4'-trihydroxy-2'-oxopentyl)-amino-4-oxopyrimidine (R05048, EC 3.5.4.16). Catalysed by GTP cyclohydrolase IA: folE.
4) 2,5-Diamino-6-(5'-triphosphoryl-3',4'-trihydroxy-2'-oxopentyl)-amino-4-oxopyrimidine <=> 7,8-Dihydroneopterin 3'-triphosphate. 7,8-Dihydroneopterin 3'-triphosphate + H2O <=> 2,5-Diamino-6-(5'-triphosphoryl-3',4'-trihydroxy-2'-oxopentyl)-amino-4-oxopyrimidine (R04639, EC 3.5.4.16). Catalysed by GTP cyclohydrolase IA: folE.
5) 7,8-Dihydroneopterin 3'-triphosphate <=> Dihydroneopterin phosphate. Reaction R04638. No gene is listed for this step.
6) Dihydroneopterin phosphate <=> 7,8-Dihydroneopterin. Reaction R04621. No gene is listed for this step.
7) 7,8-Dihydroneopterin <=> 6-(Hydroxymethyl)-7,8-dihydropterin. 7,8-Dihydroneopterin <=> Glycolaldehyde + 6-(Hydroxymethyl)-7,8-dihydropterin (R03504, EC 4.1.2.25). Catalysed by 7,8-dihydroneopterin aldolase/epimerase/oxygenase: folB (IXK98_10745).
8) 6-(Hydroxymethyl)-7,8-dihydropterin <=> 6-Hydroxymethyl-7,8-dihydropterin diphosphate. ATP + 6-(Hydroxymethyl)-7,8-dihydropterin <=> AMP + 6-Hydroxymethyl-7,8-dihydropterin diphosphate (R03503, EC 2.7.6.3). Catalysed by 2-amino-4-hydroxy-6-hydroxymethyldihydropteridine diphosphokinase: folK (IXK98_10750), folK (IXK98_10960).
9) From the product of step 7: 6-(Hydroxymethyl)-7,8-dihydropterin <=> Dihydropteroate. 6-(Hydroxymethyl)-7,8-dihydropterin + 4-Aminobenzoate <=> Dihydropteroate + H2O (R03066, EC 2.5.1.15). Catalysed by dihydropteroate synthase: folP (IXK98_11165).
10) From the product of step 8: 6-Hydroxymethyl-7,8-dihydropterin diphosphate <=> Dihydropteroate. 6-Hydroxymethyl-7,8-dihydropterin diphosphate + 4-Aminobenzoate <=> Diphosphate + Dihydropteroate (R03067, EC 2.5.1.15). Catalysed by dihydropteroate synthase: folP.
11) Dihydropteroate <=> Dihydrofolate. ATP + Dihydropteroate + L-Glutamate <=> ADP + Orthophosphate + Dihydrofolate (R02237, EC 6.3.2.12, 6.3.2.17). Catalysed by dihydrofolate synthase / folylpolyglutamate synthase: folC (IXK98_13060).
12) Dihydrofolate <=> Tetrahydrofolate. Tetrahydrofolate + NAD+ <=> Dihydrofolate + NADH + H+ (R00936, EC 1.5.1.3). Catalysed by dihydrofolate reductase: folA (IXK98_10600). Alternatively: Tetrahydrofolate + NADP+ <=> Dihydrofolate + NADPH + H+ (R00939, EC 1.5.1.3). Catalysed by dihydrofolate reductase: folA.

Reaction sequence 67 (genes listed for only part of it)
1) beta-D-Glucose 6-phosphate <=> D-Glucono-1,5-lactone 6-phosphate. Reaction R02736 or R10907. No gene is listed for this step.
2) D-Glucono-1,5-lactone 6-phosphate <=> 6-Phospho-D-gluconate. D-Glucono-1,5-lactone 6-phosphate + H2O <=> 6-Phospho-D-gluconate (R02035, EC 3.1.1.31). Catalysed by 6-phosphogluconolactonase: pgl (IXK98_08175); 6-phosphogluconolactonase: IXK98_03545.
3) 6-Phospho-D-gluconate <=> D-Ribulose 5-phosphate. 6-Phospho-D-gluconate + NADP+ <=> D-Ribulose 5-phosphate + CO2 + NADPH + H+ (R01528, EC 1.1.1.44). Catalysed by 6-phosphogluconate dehydrogenase: gndA (IXK98_02045), gnd (IXK98_08170). Alternatively: 6-Phospho-D-gluconate + NAD+ <=> D-Ribulose 5-phosphate + CO2 + NADH + H+ (R10221, EC 1.1.1.343). Catalysed by 6-phosphogluconate dehydrogenase: gndA, gnd.
4) D-Ribulose 5-phosphate <=> D-Xylulose 5-phosphate. Reaction R01529 (IXK98_04720, IXK98_22860), as in step 4 of reaction sequence 35.
5) From the product of step 3: D-Ribulose 5-phosphate <=> D-Ribose 5-phosphate. Reaction R01056 (rpiA, rpiB), as in step 5 of reaction sequence 35.
6) D-Ribose 5-phosphate + D-Xylulose 5-phosphate <=> Sedoheptulose 7-phosphate + D-Glyceraldehyde 3-phosphate. Reaction R01641 (tkt), as in step 3 of reaction sequence 35.
7) Sedoheptulose 7-phosphate + D-Glyceraldehyde 3-phosphate <=> D-Erythrose 4-phosphate + D-Fructose 6-phosphate. Reaction R08575 (tal), as in step 2 of reaction sequence 35.
8) D-Erythrose 4-phosphate + D-Xylulose 5-phosphate <=> D-Fructose 6-phosphate + D-Glyceraldehyde 3-phosphate. Reaction R01067 (tkt), as in step 1 of reaction sequence 35.
9) D-Fructose 6-phosphate <=> alpha-D-Glucose 6-phosphate. alpha-D-Glucose 6-phosphate <=> D-Fructose 6-phosphate (R13199, EC 5.3.1.9). Catalysed by glucose-6-phosphate isomerase: pgi (IXK98_22370).
10) alpha-D-Glucose 6-phosphate <=> beta-D-Glucose 6-phosphate (R02739, EC 5.1.3.15, 5.3.1.9). Catalysed by glucose-6-phosphate 1-epimerase: IXK98_13505; glucose-6-phosphate isomerase: pgi.

This pathway is Metabolic pathways - Vibrio europaeus.
KEGG pathway veu01100
